De Novo Triacylglycerol Biosynthesis TG(22:0/22:5(7Z,10Z,13Z,16Z,19Z)/18:1(11Z)) (PW136063)

Organism: Mus musculus
Category: Metabolic
Propagated by homology from PW020907

Summary
A triglyceride (TG, triacylglycerol, TAG, or triacylglyceride) is an ester derived from glycerol and three fatty acids. Triglycerides are the main constituents of body fat in humans and other animals, as well as vegetable fat. They are also present in the blood to enable the bidirectional transference of adipose fat and blood glucose from the liver, and are a major component of human skin oils. (Wikipedia) De novo biosynthesis of triglycerides is also known as the phosphatidic acid pathway, and it is mainly associated with the liver and adipose tissue. All membrane-localized enzymes are coloured dark green in the image. First, dihydroxyacetone phosphate (or glycerone phosphate) from glycolysis is used by the cytosolic enzyme glycerol-3-phosphate dehydrogenase [NAD(+)] to synthesize sn-glycerol 3-phosphate. Second, the mitochondrial outer membrane enzyme glycerol-3-phosphate acyltransferase esterifies an acyl-group to the sn-1 position of sn-glycerol 3-phosphate to form 1-acyl-sn-glycerol 3-phosphate (lysophosphatidic acid or LPA). The next three steps are localized to the endoplasmic reticulum membrane. The enzyme 1-acyl-sn-glycerol-3-phosphate acyltransferase converts LPA into phosphatidic acid (1,2-diacyl-sn-glycerol 3-phosphate) by esterifying an acyl-group to the sn-2 position of the glycerol backbone. Next, magnesium-dependent phosphatidate phosphatase catalyzes the conversion of phosphatidic acid into diacylglycerol. Last, the enzyme diacylglycerol O-acyltransferase synthesizes triacylglycerol from diacylglycerol and a fatty acyl-CoA.

Reactions among these elements
1. Dihydroxyacetone phosphate + NADH => Glycerol 3-phosphate + NAD; catalyst: Glycerol-3-phosphate dehydrogenase [NAD(+)], cytoplasmic (Gpd1)
2. Docosanoyl-CoA + Glycerol 3-phosphate => Coenzyme A + LysoPA(22:0/0:0); catalyst: Glycerol-3-phosphate acyltransferase (Gpam)
3. LysoPA(22:0/0:0) + Clupanodonoyl-CoA => Coenzyme A + PA(22:0/22:5(7Z,10Z,13Z,16Z,19Z)); catalyst: 1-Acyl-sn-glycerol-3-phosphate acyltransferase (Agpat2)
4. PA(22:0/22:5(7Z,10Z,13Z,16Z,19Z)) + Water => DG(22:0/22:5(7Z,10Z,13Z,16Z,19Z)/0:0) + Phosphate; catalyst: Phosphatidate phosphatase (Lpin1)
5. DG(22:0/22:5(7Z,10Z,13Z,16Z,19Z)/0:0) + cis-Vaccenoyl-CoA => TG(22:0/22:5(7Z,10Z,13Z,16Z,19Z)/18:1(11Z)) + Coenzyme A; catalyst: Diacylglycerol O-acyltransferase

Proteins
Glycerol-3-phosphate dehydrogenase [NAD(+)], cytoplasmic (Gpd1, P13707)

Metabolites
cis-Vaccenoyl-CoA; Clupanodonoyl-CoA; Coenzyme A; DG(22:0/22:5(7Z,10Z,13Z,16Z,19Z)/0:0); Dihydroxyacetone phosphate; Docosanoyl-CoA; Glycerol 3-phosphate; Hydrogen Ion; LysoPA(22:0/0:0); NAD; NADH; PA(22:0/22:5(7Z,10Z,13Z,16Z,19Z)); Phosphate; TG(22:0/22:5(7Z,10Z,13Z,16Z,19Z)/18:1(11Z)); Water